One subsystem of SoFBA (taritkonuntakiet/dphil-fba-models), a genome-scale metabolic model of an organism or community that the file does not name: 6 reactions and 8 genes.

1. ISOCITRATE-DEHYDROGENASE-NAD+-RXN:Isocitrate dehydrogenase (NAD+), EC 1.1.1.41
   NAD + THREO-DS-ISO-CITRATE → CARBON-DIOXIDE + 2-KETOGLUTARATE + NADH  (mitochondrion)
   Genes: (SOLYC08G077920.2) or (SOLYC08G077930.2) or (SOLYC10G074500.1) or (SOLYC02G082860.2)

2. 2OXOGLUTARATEDEH-RXN:NIL
   NAD + 2-KETOGLUTARATE + CO-A → CARBON-DIOXIDE + NADH + SUC-COA  (mitochondrion)
   Genes: SOLYC04G011350.2

3. SUCCCOASYN-RXN:Succinate--CoA ligase (ADP-forming), EC 6.2.1.5
   SUC-COA + Pi + 0.2 aADP + 0.8 ADP → SUC + CO-A + 0.1 aATP + 0.1 PROTON + 0.9 ATP  (mitochondrion)
   Genes: (SOLYC02G005350.2) or (SOLYC01G007910.2) or (SOLYC06G083790.2)

4. ISOCITRATE-DEHYDROGENASE-NAD+-RXN:Isocitrate dehydrogenase (NAD+), EC 1.1.1.41
   NAD + THREO-DS-ISO-CITRATE → 2-KETOGLUTARATE + CARBON-DIOXIDE + NADH  (mitochondrion)
   Genes: (SOLYC08G077920.2) or (SOLYC08G077930.2) or (SOLYC10G074500.1) or (SOLYC02G082860.2)

5. 2OXOGLUTARATEDEH-RXN:NIL
   CO-A + NAD + 2-KETOGLUTARATE → CARBON-DIOXIDE + SUC-COA + NADH  (mitochondrion)
   Genes: SOLYC04G011350.2

6. SUCCCOASYN-RXN:Succinate--CoA ligase (ADP-forming), EC 6.2.1.5
   0.2 aADP + 0.8 ADP + Pi + SUC-COA → 0.1 aATP + 0.9 ATP + CO-A + 0.1 PROTON + SUC  (mitochondrion)
   Genes: (SOLYC02G005350.2) or (SOLYC01G007910.2) or (SOLYC06G083790.2)

Genes: SOLYC04G011350.2, SOLYC08G077920.2, SOLYC08G077930.2, SOLYC10G074500.1, SOLYC02G082860.2, SOLYC02G005350.2, SOLYC01G007910.2, SOLYC06G083790.2

Subsystem: TCA cycle variation III (eukaryotic)